Psychrobacter_cryohalolentis_S28_bc23_testmultiplegenomes (TheMEMOLab/SalmonMicrobialGenomeAtlas_SMGA): Exchange and demand reactions
Organism: Psychrobacter cryohalolentis
6 reactions.

Boundary reactions, cytosol, both ways: S-Adenosyl-4-methylthio-2-oxobutanoate.

Boundary reactions, extracellular space, both ways: Methane; L Cystine; Enterochelin; Fe-enterobactin; Ubiquinol-8.